Pathway: Terpenoid backbone biosynthesis - Listeria monocytogenes 6179 (serotype 1/2a)
KEGG pathway lmoq00900
Organism: Listeria monocytogenes 6179 (serotype 1/2a) (Prokaryotes > Bacteria > Bacilli > Listeria)
The steps and any description are KEGG's general ones. This genome's genes are matched to them by orthology.
Class: Metabolism > Metabolism of terpenoids and polyketides

[C5 isoprenoid biosynthesis, non-mevalonate pathway (module M00096, complete in this genome)]
1. D-Glyceraldehyde 3-phosphate + Pyruvate <=> 1-Deoxy-D-xylulose 5-phosphate. Pyruvate + D-Glyceraldehyde 3-phosphate <=> 1-Deoxy-D-xylulose 5-phosphate + CO2 (R05636, EC 2.2.1.7). Catalysed by 1-deoxy-D-xylulose-5-phosphate synthase: dxs (LM6179_02108).
2. 1-Deoxy-D-xylulose 5-phosphate => 2-C-Methyl-D-erythritol 4-phosphate. 2-C-Methyl-D-erythritol 4-phosphate + NADP+ <=> 1-Deoxy-D-xylulose 5-phosphate + NADPH + H+ (R05688, EC 1.1.1.267). Catalysed by 1-deoxy-D-xylulose-5-phosphate reductoisomerase: LM6179_02058.
3. 2-C-Methyl-D-erythritol 4-phosphate => 4-(Cytidine 5'-diphospho)-2-C-methyl-D-erythritol. 2-C-Methyl-D-erythritol 4-phosphate + CTP <=> 4-(Cytidine 5'-diphospho)-2-C-methyl-D-erythritol + Diphosphate (R05633, EC 2.7.7.60). Catalysed by 2-C-methyl-D-erythritol 4-phosphate cytidylyltransferase: ispD (LM6179_00532).
4. 4-(Cytidine 5'-diphospho)-2-C-methyl-D-erythritol => 2-Phospho-4-(cytidine 5'-diphospho)-2-C-methyl-D-erythritol. 4-(Cytidine 5'-diphospho)-2-C-methyl-D-erythritol + ATP <=> 2-Phospho-4-(cytidine 5'-diphospho)-2-C-methyl-D-erythritol + ADP (R05634, EC 2.7.1.148). Catalysed by 4-diphosphocytidyl-2-C-methyl-D-erythritol kinase: ispE (LM6179_00480).
5. 2-Phospho-4-(cytidine 5'-diphospho)-2-C-methyl-D-erythritol => 2-C-Methyl-D-erythritol 2,4-cyclodiphosphate. 2-Phospho-4-(cytidine 5'-diphospho)-2-C-methyl-D-erythritol <=> 2-C-Methyl-D-erythritol 2,4-cyclodiphosphate + CMP (R05637, EC 4.6.1.12). Catalysed by 2-C-methyl-D-erythritol 2,4-cyclodiphosphate synthase: ispF (LM6179_00533).
6. 2-C-Methyl-D-erythritol 2,4-cyclodiphosphate => 1-Hydroxy-2-methyl-2-butenyl 4-diphosphate. 2-C-Methyl-D-erythritol 2,4-cyclodiphosphate + 2 Reduced ferredoxin <=> 1-Hydroxy-2-methyl-2-butenyl 4-diphosphate + H2O + 2 Oxidized ferredoxin (R08689, EC 1.17.7.1). Catalysed by (E)-4-hydroxy-3-methylbut-2-enyl-diphosphate synthase: ispG (LM6179_02186). Alternatively: 1-Hydroxy-2-methyl-2-butenyl 4-diphosphate + H2O + Oxidized flavodoxin <=> 2-C-Methyl-D-erythritol 2,4-cyclodiphosphate + Reduced flavodoxin (R10859, EC 1.17.7.3). Catalysed by (E)-4-hydroxy-3-methylbut-2-enyl-diphosphate synthase: ispG.
7. 1-Hydroxy-2-methyl-2-butenyl 4-diphosphate => Isopentenyl diphosphate. 1-Hydroxy-2-methyl-2-butenyl 4-diphosphate + 2 Reduced ferredoxin + 2 H+ <=> Isopentenyl diphosphate + 2 Oxidized ferredoxin + H2O (R05884, EC 1.17.7.4). Catalysed by 4-hydroxy-3-methylbut-2-en-1-yl diphosphate reductase: LM6179_02196.
8. Isopentenyl diphosphate <=> Dimethylallyl diphosphate (R01123, EC 5.3.3.2). Catalysed by isopentenyl-diphosphate Delta-isomerase: fni (LM6179_02127).

[C10-C20 isoprenoid biosynthesis, bacteria (module M00364, complete in this genome)]
1. Dimethylallyl diphosphate + Isopentenyl diphosphate => Geranyl diphosphate. Dimethylallyl diphosphate + Isopentenyl diphosphate <=> Diphosphate + Geranyl diphosphate (R01658, EC 2.5.1.1). Catalysed by geranylgeranyl diphosphate synthase, type II: LM6179_02106.
2. Geranyl diphosphate + Isopentenyl diphosphate => trans,trans-Farnesyl diphosphate. Geranyl diphosphate + Isopentenyl diphosphate <=> Diphosphate + trans,trans-Farnesyl diphosphate (R02003, EC 2.5.1.10). Catalysed by geranylgeranyl diphosphate synthase, type II: LM6179_02106.
3. trans,trans-Farnesyl diphosphate + Isopentenyl diphosphate => Geranylgeranyl diphosphate. trans,trans-Farnesyl diphosphate + Isopentenyl diphosphate <=> Diphosphate + Geranylgeranyl diphosphate (R02061, EC 2.5.1.29). Catalysed by geranylgeranyl diphosphate synthase, type II: LM6179_02106.

[C5 isoprenoid biosynthesis, mevalonate pathway (module M00095, partly present)]
1. Acetyl-CoA <=> Acetoacetyl-CoA. 2 Acetyl-CoA <=> CoA + Acetoacetyl-CoA (R00238, EC 2.3.1.9). Catalysed by acetyl-CoA C-acetyltransferase: LM6179_02158.
2. Acetoacetyl-CoA + Acetyl-CoA => (S)-3-Hydroxy-3-methylglutaryl-CoA. (S)-3-Hydroxy-3-methylglutaryl-CoA + CoA <=> Acetyl-CoA + H2O + Acetoacetyl-CoA (R01978, EC 2.3.3.10). Catalysed by hydroxymethylglutaryl-CoA synthase: LM6179_02159.
3. (S)-3-Hydroxy-3-methylglutaryl-CoA => (R)-Mevalonate. Reaction R02082. No gene is listed for this step.
4. (R)-Mevalonate => (R)-5-Phosphomevalonate. ATP + (R)-Mevalonate <=> ADP + (R)-5-Phosphomevalonate (R02245, EC 2.7.1.36). Catalysed by mevalonate kinase: mvk (LM6179_00289).
5. (R)-5-Phosphomevalonate => (R)-5-Diphosphomevalonate. ATP + (R)-5-Phosphomevalonate <=> ADP + (R)-5-Diphosphomevalonate (R03245, EC 2.7.4.2). Catalysed by phosphomevalonate kinase: LM6179_00291.
6. (R)-5-Diphosphomevalonate => Isopentenyl diphosphate. ATP + (R)-5-Diphosphomevalonate <=> ADP + Orthophosphate + Isopentenyl diphosphate + CO2 (R01121, EC 4.1.1.33). Catalysed by diphosphomevalonate decarboxylase: mvaD (LM6179_00290).
7. Isopentenyl diphosphate <=> Dimethylallyl diphosphate. Reaction R01123 (fni), as in step 8 of module M00096.

[Further reactions]
  (S)-3-Hydroxy-3-methylglutaryl-CoA <=> (R)-Mevalonate. (R)-Mevalonate + CoA + 2 NAD+ <=> (S)-3-Hydroxy-3-methylglutaryl-CoA + 2 NADH + 2 H+ (R02081, EC 1.1.1.88). Catalysed by hydroxymethylglutaryl-CoA reductase: LM6179_01139.
  1-Hydroxy-2-methyl-2-butenyl 4-diphosphate => Dimethylallyl diphosphate. Dimethylallyl diphosphate + 2 Oxidized ferredoxin + H2O <=> 1-Hydroxy-2-methyl-2-butenyl 4-diphosphate + 2 Reduced ferredoxin + 2 H+ (R08210, EC 1.17.7.4). Catalysed by 4-hydroxy-3-methylbut-2-en-1-yl diphosphate reductase: LM6179_02196.
  trans,trans-Farnesyl diphosphate => di-trans,poly-cis-Undecaprenyl diphosphate. trans,trans-Farnesyl diphosphate + 8 Isopentenyl diphosphate <=> di-trans,poly-cis-Undecaprenyl diphosphate + 8 Diphosphate (R06447, EC 2.5.1.31). Catalysed by undecaprenyl diphosphate synthase: LM6179_02056.
  trans,trans-Farnesyl diphosphate => all-trans-Heptaprenyl diphosphate. trans,trans-Farnesyl diphosphate + 4 Isopentenyl diphosphate <=> all-trans-Heptaprenyl diphosphate + 4 Diphosphate (R09247, EC 2.5.1.30). Catalysed by heptaprenyl diphosphate synthase component 1: LM6179_02701; heptaprenyl diphosphate synthase component 2: hepT (LM6179_02699).

[Modules complete in this genome]
  C10-C20 isoprenoid biosynthesis, bacteria (M00364)
  C5 isoprenoid biosynthesis, non-mevalonate pathway (M00096)
